735.10 (emmamglass/ProbioticsAndWomensHealth): Fatty Acid Degradation
Organism: Pseudohaemophilus parahaemolyticus
4 reactions and 3 genes.
The model file names no subsystems; reactions are grouped by the subsystem or pathway that their identifiers have in BiGG, VMH, KEGG or MetaCyc, so a group may be only a fragment of its pathway.
Gene identifiers with a prefix, such as hpaa:E5Q53_07335, appear to be sequence matches in KEGG and can belong to other species.

1. primary_alcohol:NAD+ oxidoreductase, EC 1.1.1.1, 1.1.1.71
   1-Alcohol + NAD <-> NADH + H+ + RCHO  (cytosol)
   Genes: hpaa:E5Q53_07335

2. Probable Enoyl-Coa Hydratase/Isomerase, EC 4.2.1.-, 4.2.1.17, 4.2.1.55
   Crotonyl-CoA + H2O <-> (S)-3-Hydroxybutyryl-CoA  (cytosol)
   Genes: hpaa:E5Q53_02760 or dex:HWD60_13890

3. (S)-3-Hydroxybutanoyl-CoA 3-epimerase, EC 5.1.2.3
   (S)-3-Hydroxybutyryl-CoA <-> (R)-3-Hydroxybutanoyl-CoA  (cytosol)
   Genes: hpaa:E5Q53_02760

4. Long-Chain-3-Hydroxyacyl-Coa Dehydrogenase, EC 1.1.1.211, 1.1.1.35
   NAD + (S)-3-Hydroxybutyryl-CoA <-> NADH + H+ + Acetoacetyl-CoA  (cytosol)
   Genes: hpaa:E5Q53_02760